One subsystem of AGORA2 Staphylococcus aureus M0104, a genome-scale metabolic model of Staphylococcus aureus M0104, version 2.01: 8 reactions and 5 genes.

reaction | equation | compartment | EC | gene rule | PMID
1-deoxy-D-xylulose 5-phosphate synthase | Glyceraldehyde 3-phosphate + H+ + Pyruvate → CO2 + 1-deoxy-D-xylulose 5-phosphate | cytosol | 4.1.3.37 | - | -
geranylgeranyltranstransferase | 2-trans,6-trans,10-trans-geranylgeranyl diphosphate(3-) + Isopentenyl diphosphate → all-trans-Pentaprenyl diphosphate + Diphosphate | cytosol | 2.5.1.81 | B952_RS14845 or B952_RS14855 | -
trans-pentaprenyltranstransferase | Isopentenyl diphosphate + all-trans-Pentaprenyl diphosphate → all-trans-Hexaprenyl diphosphate + Diphosphate | cytosol | 2.5.1.90 | B952_RS14845 or B952_RS14855 | -
trans-hexaprenyltranstransferase | all-trans-Hexaprenyl diphosphate + Isopentenyl diphosphate → all-trans-Heptaprenyl diphosphate + Diphosphate | cytosol | 2.5.1.30 | B952_RS14845 and B952_RS14855 | -
all-trans-Heptaprenyltransferase | all-trans-Heptaprenyl diphosphate + Isopentenyl diphosphate → all-trans-Octaprenyl diphosphate + Diphosphate | cytosol | 2.5.1.90 | - | -
2-C-methyl-D-erythritol 4-phosphate cytidylyltransferase | 2-C-methyl-D-erythritol 4-phosphate + CTP + H+ → 4-(cytidine 5-diphospho)-2-C-methyl-D-erythritol + Diphosphate | cytosol | 2.7.7.60 | B952_RS08755 or B952_RS08775 | -
4-(cytidine 5-diphospho)-2-C-methyl-D-erythritol kinase | 4-(cytidine 5-diphospho)-2-C-methyl-D-erythritol + ATP → 2-phospho-4-(cytidine 5-diphospho)-2-C-methyl-D-erythritol + ADP + H+ | cytosol | 2.7.1.148 | B952_RS09825 | -
prenyl transferase | Farnesyl diphosphate + 4 Isopentenyl diphosphate → all-trans-Heptaprenyl diphosphate + 4 Diphosphate | cytosol | 2.5.1.30 | - | -

Subsystem: Terpenoid backbone biosynthesis